Lysine metabolism in Homo sapiens
Subsystem of Generic genome-scale metabolic model of Homo sapiens (QuantitativeBiology/ai-hackathon-humangem), a genome-scale metabolic model of Homo sapiens. It holds 42 reactions and 50 genes.

1. Glycine Hydroxymethyltransferase, Mitochondrial, EC 2.1.2.1
   3-hydroxy-N6,N6,N6-trimethyl-L-lysine + H+ -> 4-trimethylammoniobutanal + glycine  (mitochondria)
   Genes: SHMT2
   Evidence: PMID 627563

2. L-2-aminoadipate:2-oxoglutarate aminotransferase, EC 2.6.1.39
   2-oxoadipate + glutamate -> AKG + L-2-aminoadipate  (cytosol)
   Genes: AADAT
   Evidence: PMID 8087205 Closed in the default model.

3. trimethyllysine hydroxylase, epsilon (AKG), EC 1.14.11.8
   AKG + N6,N6,N6-trimethyl-L-lysine + O2 -> 3-hydroxy-N6,N6,N6-trimethyl-L-lysine + CO2 + succinate  (cytosol)
   Genes: TMLHE

4. serine hydroxymethyltransferase (3-hydroxy-N6,N6,N6-trimethyl-L-lysine), EC 2.1.2.1
   3-hydroxy-N6,N6,N6-trimethyl-L-lysine + H+ -> 4-trimethylammoniobutanal + glycine  (cytosol)
   Genes: SHMT1

5. 4-Trimethylammoniobutanal:NAD+ 1-oxidoreductase, EC 1.2.1.47
   4-trimethylammoniobutanal + H2O + NAD+ -> gamma-butyrobetaine + 2 H+ + NADH  (cytosol)
   Genes: ALDH9A1

6. gamma-butyrobetaine hydroxylase (AKG), EC 1.14.11.1
   AKG + gamma-butyrobetaine + O2 -> CO2 + L-carnitine + succinate  (cytosol)
   Genes: BBOX1

7. [procollagen]-L-lysine,2-oxoglutarate:oxygen oxidoreductase (5-hydroxylating), EC 1.14.11.4
   [protein]-L-lysine + AKG + O2 -> CO2 + procollagen-5-hydroxy-L-lysine + succinate  (cytosol)
   Genes: PLOD1 or PLOD3 or PLOD2

8. UDP-alpha-D-galactose:procollagen-5-hydroxy-L-lysine D-galactosyltransferase, EC 2.4.1.50
   procollagen-5-hydroxy-L-lysine + UDP-galactose -> 5-(D-galactosyloxy)-L-lysine-procollagen + H+ + UDP  (cytosol)
   Genes: PLOD3 or COLGALT1 or COLGALT2

9. UDPglucose:5-(D-galactosyloxy)-L-lysine-procollagen D-glucosyltransferase, EC 2.4.1.66
   5-(D-galactosyloxy)-L-lysine-procollagen + UDP-glucose -> 1,2-D-glucosyl-5-D-(galactosyloxy)-L-lysine-procollagen + H+ + UDP  (cytosol)
   Genes: PLOD3

10. (S)-2-amino-6-oxohexanoate hydro-lyase (spontaneous), EC 1.14.17.1
   1-piperideine-6-carboxylate + H+ + H2O <-> 2-aminoadipate 6-semialdehyde  (cytosol)
   Evidence: PMID 3443096, 3443096, 7759508, 7759508, 9763470, 3443096, 7759508, 3443096, 9763470, 7759508, 3443096, 9763470, 7759508, 9763470, 3443096, 9763470, 7759508, 3443096, 3443096, 9763470, 7759508, 9763470, 7759508, 3443096, 9763470, 7759508, 3443096, 9763470, 7759508, 9763470

11. L-2-aminoadipate-6-semialdehyde:NAD+ 6-oxidoreductase, EC 1.2.1.31
   2-aminoadipate 6-semialdehyde + H2O + NAD+ -> 2 H+ + L-2-aminoadipate + NADH  (cytosol)
   Genes: ALDH7A1
   Evidence: PMID 2160277

12. L-lysine:oxygen 2-oxidoreductase (deaminating)
   FAD + H2O + lysine -> 6-amino-2-oxohexanoate + FADH2 + H+ + NH3  (peroxisome)

13. 6-amino-2-oxohexanoate to delta1-piperideine-2-carboxylate conversion
   6-amino-2-oxohexanoate -> delta1-piperideine-2-carboxylate + H2O  (peroxisome)

14. L-pipecolate:NAD+ 2-oxidoreductase
   delta1-piperideine-2-carboxylate + H+ + NADH -> L-pipecolate + NAD+  (peroxisome)

15. L-Pipecolate:oxygen 1,6-oxidoreductase, EC 1.5.3.1, 1.5.3.7
   FAD + L-pipecolate -> 1-piperideine-6-carboxylate + FADH2 + H+  (peroxisome)
   Genes: PIPOX Closed in the default model.

16. [histone H3]-lysine(4) N-trimethyltransferase ([protein]-L-lysine), EC 2.1.1.354
   [protein]-L-lysine + SAM -> H+ + histone-N6-methyl-L-lysine + SAH  (nucleus)
   Genes: (KMT2C and KMT2B) or (KMT2C and KMT2D) or SETD1A or SUV39H1 or DOT1L or EZH2 or EZH1 or NSD2 or KMT5B or ASH1L or KMT2A or KMT5C or SETDB2 or SETD1B or SETDB1 or SETD7 or NSD3 or SUV39H2 or NSD1 or SETMAR or EHMT1 or SETD2 or KMT5A or EHMT2

17. S-Adenosyl-L-methionine:histone-L-lysine N6-methyltransferase, EC 2.1.1.354
   H+ + histone-N6-methyl-L-lysine + SAH <-> histone-L-lysine + SAM  (nucleus)
   Genes: (KMT2C and KMT2B) or (KMT2C and KMT2D) or SETD1A or SUV39H1 or DOT1L or EZH2 or EZH1 or NSD2 or KMT5B or ASH1L or KMT2A or KMT5C or SETDB2 or SETD1B or SETDB1 or SETD7 or NSD3 or SUV39H2 or NSD1 or SETMAR or EHMT1 or SETD2 or KMT5A or SMYD3 or EHMT2

18. [histone H3]-lysine(4) N-trimethyltransferase (histone-N6-methyl-L-lysine), EC 2.1.1.354
   histone-N6-methyl-L-lysine + SAM -> [protein]-N6,N6-dimethyl-L-lysine + H+ + SAH  (nucleus)
   Genes: (KMT2C and KMT2B) or (KMT2C and KMT2D) or SETD1A or SUV39H1 or DOT1L or EZH2 or EZH1 or NSD2 or KMT5B or ASH1L or KMT2A or KMT5C or SETDB2 or SETD1B or SETDB1 or SETD7 or NSD3 or SUV39H2 or NSD1 or SETMAR or EHMT1 or SETD2 or KMT5A or EHMT2

19. S-adenosyl-L-methionine:cytochrome-c-L-lysine N6-methyltransferase, EC 2.1.1.354
   [protein]-N6,N6-dimethyl-L-lysine + SAM -> [protein]-N6,N6,N6-trimethyl-L-lysine + H+ + SAH  (nucleus)
   Genes: (KMT2C and KMT2B) or (KMT2C and KMT2D) or SETD1A or SUV39H1 or DOT1L or EZH2 or EZH1 or NSD2 or KMT5B or ASH1L or KMT2A or KMT5C or SETDB2 or SETD1B or SETDB1 or SETD7 or NSD3 or SUV39H2 or NSD1 or SETMAR or EHMT1 or SETD2 or KMT5A or EHMT2

20. signal peptidase I ([protein]-N6,N6,N6-trimethyl-L-lysine), EC 3.4.21.89, 3.4.-.-
   [protein]-N6,N6,N6-trimethyl-L-lysine + H2O -> [protein] + H+ + N6,N6,N6-trimethyl-L-lysine  (endoplasmic reticulum)
   Genes: SPCS1 and SPCS2 and SPCS3 and SEC11A and SEC11C

21. Hydroxylation of 2-Oxoadipate, EC 1.1.1.172
   2-oxoadipate + H+ + NADH <-> NAD+ + 2-hydroxyadipic acid  (cytosol)
   Evidence: PMID 21962087

22. Hydrolysis of Acetyl-Lysine, EC 3.5.1.17
   H2O + Acetyl-L-Lysine <-> acetate + lysine  (cytosol)
   Evidence: PMID 21962087

23. [protein] to [protein]-L-lysine conversion
   [protein] + lysine -> [protein]-L-lysine + H2O  (cytosol)

24. [histone H3]-lysine(4) N-trimethyltransferase ([protein]-L-lysine), EC 2.1.1.354
   [protein]-L-lysine + SAM -> [protein]-N6-methyl-L-lysine + H+ + SAH  (cytosol)
   Genes: (KMT2C and KMT2B) or (KMT2C and KMT2D) or SETD1A or SUV39H1 or DOT1L or NSD2 or KMT5B or ASH1L or KMT2A or KMT5C or SETDB2 or SETD1B or SETDB1 or SETD7 or NSD3 or SUV39H2 or NSD1 or SETMAR or EHMT1 or SETD2 or KMT5A or SMYD3 or EHMT2

25. S-adenosyl-L-methionine:cytochrome-c-L-lysine N6-methyltransferase, EC 2.1.1.354
   [protein]-N6-methyl-L-lysine + SAM -> [protein]-N6,N6-dimethyl-L-lysine + H+ + SAH  (cytosol)
   Genes: (KMT2C and KMT2B) or (KMT2C and KMT2D) or SETD1A or SUV39H1 or DOT1L or NSD2 or KMT5B or ASH1L or KMT2A or KMT5C or SETDB2 or SETD1B or SETDB1 or SETD7 or NSD3 or SUV39H2 or NSD1 or SETMAR or EHMT1 or SETD2 or KMT5A or SMYD3 or EHMT2

26. S-adenosyl-L-methionine:cytochrome-c-L-lysine N6-methyltransferase, EC 2.1.1.354
   [protein]-N6,N6-dimethyl-L-lysine + SAM -> [protein]-N6,N6,N6-trimethyl-L-lysine + H+ + SAH  (cytosol)
   Genes: (KMT2C and KMT2B) or (KMT2C and KMT2D) or SETD1A or SUV39H1 or DOT1L or NSD2 or KMT5B or ASH1L or KMT2A or KMT5C or SETDB2 or SETD1B or SETDB1 or SETD7 or NSD3 or SUV39H2 or NSD1 or SETMAR or EHMT1 or SETD2 or KMT5A or SMYD3 or EHMT2

27. signal peptidase I ([protein]-N6,N6,N6-trimethyl-L-lysine), EC 3.4.21.89, 3.4.-.-
   [protein]-N6,N6,N6-trimethyl-L-lysine + H2O -> [protein] + H+ + N6,N6,N6-trimethyl-L-lysine  (cytosol)
   Genes: SPCS1 and SPCS2 and SPCS3 and SEC11A and SEC11C

28. Formation of Homocitrulline, EC 2.1.3.8
   carbamoyl-phosphate + lysine <-> H+ + Pi + Homocitrulline  (cytosol)
   Evidence: PMID 21962087

29. Acetylation of Lysine
   acetyl-CoA + lysine -> CoA + H+ + Acetyl-L-Lysine  (mitochondria)
   Evidence: PMID 21962087

30. N6-(L-1,3-Dicarboxypropyl)-L-lysine:NADP+ oxidoreductase (L-lysine-forming), EC 1.5.1.8
   AKG + H+ + lysine + NADPH -> H2O + NADP+ + saccharopine  (mitochondria)
   Genes: AASS

31. N6-(L-1,3-Dicarboxypropyl)-L-lysine:NAD+ oxidoreductase, EC 1.5.1.9
   H2O + NAD+ + saccharopine -> 2-aminoadipate 6-semialdehyde + glutamate + H+ + NADH  (mitochondria)
   Genes: AASS or SCCPDH
   Evidence: PMID 235294, 4774398

32. L-2-aminoadipate-6-semialdehyde:NAD+ 6-oxidoreductase, EC 1.2.1.31
   2-aminoadipate 6-semialdehyde + H2O + NAD+ -> 2 H+ + L-2-aminoadipate + NADH  (mitochondria)
   Genes: ALDH7A1

33. L-2-aminoadipate:2-oxoglutarate aminotransferase, EC 2.6.1.39
   2-oxoadipate + glutamate -> AKG + L-2-aminoadipate  (mitochondria)
   Genes: AADAT
   Evidence: PMID 8087205 Closed in the default model.

34. N6-(L-1,3-Dicarboxypropyl)-L-lysine:NADP+ oxidoreductase, EC 1.5.1.10
   H2O + NADP+ + saccharopine -> 2-aminoadipate 6-semialdehyde + glutamate + H+ + NADPH  (mitochondria)
   Genes: AASS
   Evidence: PMID 2117549

35. oxoglutarate dehydrogenase (succinyl-transferring) (lipoamide), EC 1.2.4.2
   lipoamide + 2-(4-carboxy-1-hydroxybutyl)thiamine diphosphate -> S-glutaryldihydrolipoamide + thiamin-PP  (mitochondria)
   Genes: (OGDH and DLST) or (DHTKD1 and DLST)
   Evidence: PMID 28757203, 32160276

36. Glutaryl-CoA:dihydrolipoamide S-succinyltransferase, EC 2.3.1.61
   CoA + S-glutaryldihydrolipoamide -> dihydrolipoamide + glutaryl-CoA  (mitochondria)
   Genes: DLST
   Evidence: PMID 9620315, 28757203, 32160276

37. glutaryl-CoA to trans-delta-2-glutaryl-CoA conversion
   FAD + glutaryl-CoA -> FADH2 + trans-delta-2-glutaryl-CoA  (mitochondria)
   Evidence: PMID 16573641, 18348873, 16111821
   Note: https://www.springer.com/gp/book/9789400957800

38. AU RNA binding methylglutaconyl-CoA hydratase, EC 4.2.1.-
   H2O + trans-delta-2-glutaryl-CoA -> 3-hydroxy-glutaryl-CoA  (mitochondria)
   Genes: AUH
   Evidence: PMID 16573641, 18348873, 16111821
   Note: https://www.springer.com/gp/book/9789400957800

39. Formation of 3-Hydroxy-Glutarate
   H2O + 3-hydroxy-glutaryl-CoA -> CoA + H+ + 3-Hydroxy-Glutarate  (mitochondria)
   Evidence: PMID 16573641, 18348873, 16111821
   Note: https://www.springer.com/gp/book/9789400957800

40. Formation of glutaconyl-CoA
   FAD + glutaryl-CoA -> FADH2 + glutaconyl-CoA  (mitochondria)
   Evidence: PMID 16573641, 18348873, 16111821, 15922108
   Note: https://www.springer.com/gp/book/9789400957800

41. Formation of Glutaconic Acid
   H2O + glutaconyl-CoA -> CoA + H+ + Glutaconate  (mitochondria)
   Evidence: PMID 16573641, 18348873, 16111821, 15922108
   Note: https://www.springer.com/gp/book/9789400957800

42. 2-oxoadipate decarboxylation, EC 1.2.4.-
   2-oxoadipate + H+ + thiamin-PP -> CO2 + 2-(4-carboxy-1-hydroxybutyl)thiamine diphosphate  (mitochondria)
   Genes: OGDH or DHTKD1
   Evidence: PMID 29752936

Genes: SHMT2, KMT2C, KMT2B, KMT2D, SETD1A, SUV39H1, DOT1L, EZH2, EZH1, NSD2, KMT5B, ASH1L, KMT2A, KMT5C, SETDB2, SETD1B, SETDB1, SETD7, NSD3, SUV39H2, NSD1, SETMAR, EHMT1, SETD2, KMT5A, SMYD3, EHMT2, AASS, AADAT, OGDH, DLST, DHTKD1, SCCPDH, ALDH7A1, SPCS1, SPCS2, SPCS3, SEC11A, SEC11C, TMLHE, SHMT1, ALDH9A1, BBOX1, PLOD1, PLOD3, PLOD2, COLGALT1, COLGALT2, PIPOX, AUH